One subsystem of Path2Models BMID000000140325, a genome-scale metabolic model of Ammonifex degensii (strain DSM 10501 / KC4): 16 reactions and 11 genes.
The model assigns no subsystems; reactions are grouped by the KEGG pathway of their KEGG reaction, so a group may be only a fragment of its pathway. Arrows are two-way because the pipeline did not curate directions.

1. Biotinyl-5'-AMP:apo-[carboxylase] ligase (AMP-forming), EC 6.3.4.10, 6.3.4.11, 6.3.4.15, 6.3.4.9
   H(+) + AMP + Holo-[carboxylase] ⇌ biotinyl-5'-AMP + Apo-[carboxylase]  (intracellular)
   Genes: Adeg_1871

2. biotin:CoA ligase (AMP-forming), EC 6.2.1.11, 6.3.4.10, 6.3.4.11, 6.3.4.15, 6.3.4.9
   H(+) + ATP + biotin ⇌ diphosphate(3-) + biotinyl-5'-AMP  (intracellular)
   Genes: Adeg_1871

3. 6-Carboxyhyxanoate:CoA ligase (AMP-forming), EC 6.2.1.14
   diphosphate(3-) + AMP + pimeloyl-CoA(5-) ⇌ CoA + pimelate(2-) + ATP  (intracellular)
   Genes: MetaCyc_GHG1_1882_MONOMER

4. dethiobiotin:sulfur sulfurtransferase, EC 2.8.1.6
   2 H(+) + dethiobiotin(1-) + 2 S-adenosyl-L-methionine + 2 e(-) + a sulfur acceptor ⇌ biotin + 2 5'-deoxyadenosine + 2 L-methionine zwitterion  (intracellular)
   Genes: Adeg_1244

5. 7,8-Diaminononanoate:carbon-dioxide cyclo-ligase, EC 6.3.3.3
   3 H(+) + dethiobiotin(1-) + ADP + phosphate ⇌ 7,8-diaminononanoate cation + CO(2) + ATP  (intracellular)
   Genes: Adeg_1836 or MetaCyc_GHG1_1883_MONOMER

6. 6-Carboxyhexanoyl-CoA:L-alanine C-carboxyhexanoyltransferase (decarboxylating), EC 2.3.1.47
   H(+) + L-alanine zwitterion + pimeloyl-CoA(5-) ⇌ 8-amino-7-oxononanoic acid zwitterion + CoA + CO(2)  (intracellular)
   Genes: Adeg_1835 or MetaCyc_GHG1_1882_MONOMER

7. RXN-11484.c, EC 2.3.1.47
   8-amino-7-oxononanoic acid zwitterion + CO(2) + holo-[acyl-carrier protein] ⇌ Pimelyl-[acyl-carrier protein] + L-alanine zwitterion  (intracellular)
   Genes: Adeg_1835

8. S-Adenosyl-L-methionine:8-amino-7-oxononanoate aminotransferase, EC 2.6.1.62
   8-amino-7-oxononanoic acid zwitterion + S-adenosyl-L-methionine ⇌ 7,8-diaminononanoate cation + S-adenosyl-4-methylthio-2-oxobutanoate  (intracellular)
   Genes: MetaCyc_GHG1_1454_MONOMER

9. glutaryl-[acp]-methyl-ester:malonyl-[acyl-carrier protein] C-acyltransferase (decarboxylating), EC 2.3.1.179, 2.3.1.41
   CO(2) + holo-[acyl-carrier protein] + 3-Ketopimeloyl-[acp] methyl ester ⇌ carboxyacetyl-[acyl-carrier protein] + Glutaryl-[acp] methyl ester  (intracellular)
   Genes: Adeg_0960

10. glutaryl-[acp]-methyl-ester:NADP+ oxidoreductase, EC 1.3.1.10
   H(+) + NADPH + Enoylglutaryl-[acp] methyl ester ⇌ NADP(+) + Glutaryl-[acp] methyl ester  (intracellular)
   Genes: Adeg_0903

11. 3-hydroxyglutaryl-[acp]-methyl-ester:NADP+ oxidoreductase, EC 1.1.1.100
   H(+) + NADPH + 3-Ketoglutaryl-[acp] methyl ester ⇌ NADP(+) + 3-Hydroxyglutaryl-[acp] methyl ester  (intracellular)
   Genes: Adeg_0958

12. 3-hydroxyglutaryl-[acp]-methyl-ester hydro-lyase, EC 4.2.1.59
   H2O + Enoylglutaryl-[acp] methyl ester ⇌ 3-Hydroxyglutaryl-[acp] methyl ester  (intracellular)
   Genes: Adeg_1972

13. 3-hydroxypimeloyl-[acp]-methyl-ester:NADP+ oxidoreductase, EC 1.1.1.100
   H(+) + NADPH + 3-Ketopimeloyl-[acp] methyl ester ⇌ NADP(+) + 3-Hydroxypimeloyl-[acp] methyl ester  (intracellular)
   Genes: Adeg_0958

14. 3-hydroxypimeloyl-[acp]-methyl-ester hydro-lyase, EC 4.2.1.59
   H2O + Enoylpimeloyl-[acp] methyl ester ⇌ 3-Hydroxypimeloyl-[acp] methyl ester  (intracellular)
   Genes: Adeg_1972

15. pimelyl-[acyl-carrier protein]-methyl-ester:NADP+ oxidoreductase, EC 1.3.1.10
   H(+) + NADPH + Enoylpimeloyl-[acp] methyl ester ⇌ Pimelyl-[acyl-carrier protein] methyl ester + NADP(+)  (intracellular)
   Genes: Adeg_0903

16. malonyl-[acyl-carrier protein]-methyl-ester:malonyl-[acyl-carrier protein] C-acyltransferase, EC 2.3.1.179, 2.3.1.41
   CO(2) + holo-[acyl-carrier protein] + 3-Ketoglutaryl-[acp] methyl ester ⇌ carboxyacetyl-[acyl-carrier protein] + Malonyl-[acp] methyl ester  (intracellular)
   Genes: Adeg_0960

Subsystem: Biotin metabolism